Path2Models BMID000000140584: One carbon pool by folate
Organism: Clostridium botulinum BKT015925
27 reactions and 20 genes.
The model assigns no subsystems; reactions are grouped by the KEGG pathway of their KEGG reaction, so a group may be only a fragment of its pathway. Arrows are two-way because the pipeline did not curate directions.

1. 5,10-methylenetetrahydrofolate,NADPH:dUMP C-methyltransferase (MNXR16754_i), EC 2.1.1.148
   H(+) + (6R)-5,10-methylenetetrahydrofolate + dUMP + NADPH ⇌ dTMP + NADP(+) + (6S)-5,6,7,8-tetrahydrofolate  (intracellular)
   Genes: CbC4_0208 or MetaCyc_GHKW_230_MONOMER

2. 5,10-Methylenetetrahydrofolate:dUMP C-methyltransferase (MNXR5095_i), EC 2.1.1.45
   (6R)-5,10-methylenetetrahydrofolate + dUMP ⇌ dTMP + dihydrofolate(2-)  (intracellular)
   Genes: MetaCyc_GHKW_347_MONOMER

3. 5,6,7,8-tetrahydrofolate:NAD+ oxidoreductase (MNXR14705_i), EC 1.5.1.3
   H(+) + NADH(2-) + dihydrofolate(2-) ⇌ (6S)-5,6,7,8-tetrahydrofolate + NAD(+)  (intracellular)
   Genes: CbC4_0324

4. dihydrofolate:NAD+ oxidoreductase (MNXR14999_i), EC 1.5.1.3
   H(+) + NADH(2-) + folate ⇌ dihydrofolate(2-) + NAD(+)  (intracellular)
   Genes: CbC4_0324

5. 5,6,7,8-tetrahydrofolate:NADP+ oxidoreductase (MNXR1561_i), EC 1.5.1.3
   H(+) + dihydrofolate(2-) + NADPH ⇌ NADP(+) + (6S)-5,6,7,8-tetrahydrofolate  (intracellular)
   Genes: CbC4_0324 or MetaCyc_GHKW_347_MONOMER

6. dihydrofolate:NADP+ oxidoreductase (MNXR2269_i), EC 1.5.1.3
   H(+) + NADPH + folate ⇌ dihydrofolate(2-) + NADP(+)  (intracellular)
   Genes: CbC4_0324

7. 5,10-methylenetetrahydrofolate:NADP+ oxidoreductase (MNXR3642_i), EC 1.5.1.5
   (6R)-5,10-methylenetetrahydrofolate + NADP(+) ⇌ (6R)-5,10-methenyltetrahydrofolate + NADPH  (intracellular)
   Genes: CbC4_1257 or MetaCyc_GHKW_1289_MONOMER

8. R04326 (MNXR15637_i), EC 2.1.2.2
   H2O + N(1)-(5-phospho-D-ribosyl)glycinamide(1-) + (6R)-5,10-methenyltetrahydrofolate ⇌ 2 H(+) + N(2)-formyl-N(1)-(5-phospho-D-ribosyl)glycinamide(2-) + (6S)-5,6,7,8-tetrahydrofolate  (intracellular)
   Genes: CbC4_1759

9. 10-Formyltetrahydrofolate:5'-phosphoribosylglycinamide formyltransferase (MNXR2551_i), EC 2.1.2.2
   H(+) + N(2)-formyl-N(1)-(5-phospho-D-ribosyl)glycinamide(2-) + (6S)-5,6,7,8-tetrahydrofolate ⇌ 10-formyltetrahydrofolate(2-) + N(1)-(5-phospho-D-ribosyl)glycinamide(1-)  (intracellular)
   Genes: CbC4_1759 or CbC4_0166 or CbC4_1758 or MetaCyc_GHKW_1789_MONOMER

10. 10-Formyltetrahydrofolate:5'-phosphoribosyl-5-amino-4-imidazolecarboxamide formyltransferase (MNXR588_i), EC 2.1.2.3
   10-formyltetrahydrofolate(2-) + 5-amino-1-(5-phospho-D-ribosyl)imidazole-4-carboxamide(2-) ⇌ 5-formamido-1-(5-phospho-D-ribosyl)imidazole-4-carboxamide(2-) + (6S)-5,6,7,8-tetrahydrofolate  (intracellular)
   Genes: CbC4_1758 or CbC4_0166 or CbC4_1759 or MetaCyc_GHKW_1788_MONOMER

11. 5,10-Methylenetetrahydrofolate:glycine hydroxymethyltransferase (MNXR2619_i), EC 2.1.2.1
   (6R)-5,10-methylenetetrahydrofolate + H2O + glycine ⇌ L-serine + (6S)-5,6,7,8-tetrahydrofolate  (intracellular)
   Genes: CbC4_1074 or MetaCyc_GHKW_1106_MONOMER

12. 5-Methyltetrahydrofolate:L-homocysteine S-methyltransferase (MNXR3495_i), EC 2.1.1.13, 2.1.1.14
   L-methionine zwitterion + (6S)-5,6,7,8-tetrahydrofolate ⇌ homocysteine zwitterion + 5-methyltetrahydrofolate(2-)  (intracellular)
   Genes: CbC4_1990 or MetaCyc_GHKW_2023_MONOMER

13. 5-methyltetrahydrofolate:ferredoxin oxidoreductase (MNXR8683_i), EC 1.5.7.1
   2 H(+) + 2 reduced ferredoxin + (6R)-5,10-methylenetetrahydrofolate ⇌ 2 oxidized ferredoxin + 5-methyltetrahydrofolate(2-)  (intracellular)

14. Trimethylsulfonium:tetrahydrofolate N-methyltransferase (MNXR15078_i), EC 2.1.1.19
   H(+) + 5-methyltetrahydrofolate(2-) + dimethyl sulfide ⇌ trimethylsulfonium + (6S)-5,6,7,8-tetrahydrofolate  (intracellular)

15. 10-Formyltetrahydrofolate:L-methionyl-tRNA N-formyltransferase (MNXR55425_i), EC 2.1.2.9
   (6S)-5,6,7,8-tetrahydrofolate + N-formylmethionyl-tRNA(fMet) ⇌ 10-formyltetrahydrofolate(2-) + Met-tRNA(Met)  (intracellular)
   Genes: CbC4_1501

16. 5,10-Methenyltetrahydrofolate 5-hydrolase (decyclizing) (MNXR3641_i), EC 3.5.4.9, 6.3.4.3
   H2O + (6R)-5,10-methenyltetrahydrofolate ⇌ H(+) + 10-formyltetrahydrofolate(2-)  (intracellular)
   Genes: CbC4_1257 or MetaCyc_GHKW_1289_MONOMER

17. Formate:tetrahydrofolate ligase (ADP-forming) (MNXR2319_i), EC 3.5.4.9, 6.3.4.3
   ATP + formate + (6S)-5,6,7,8-tetrahydrofolate ⇌ 10-formyltetrahydrofolate(2-) + ADP + phosphate  (intracellular)
   Genes: CbC4_0166 or CbC4_1758 or CbC4_1759 or MetaCyc_GHKW_184_MONOMER

18. 10-Formyltetrahydrofolate amidohydrolase (MNXR2317_i), EC 3.5.1.10
   H2O + 10-formyltetrahydrofolate(2-) ⇌ H(+) + formate + (6S)-5,6,7,8-tetrahydrofolate  (intracellular)

19. 5,6,7,8-tetrahydrofolate:NAD+ oxidoreductase (MNXR14706_i), EC 1.5.1.3
   2 H(+) + 2 NADH(2-) + folate ⇌ (6S)-5,6,7,8-tetrahydrofolate + 2 NAD(+)  (intracellular)
   Genes: CbC4_0324

20. 5,10-methylenetetrahydrofolate:NAD+ oxidoreductase (MNXR3643_i), EC 1.5.1.15, 1.5.1.5
   (6R)-5,10-methylenetetrahydrofolate + NAD(+) ⇌ NADH(2-) + (6R)-5,10-methenyltetrahydrofolate  (intracellular)
   Genes: CbC4_1257 or MetaCyc_GHKW_1289_MONOMER

21. 5-Formyltetrahydrofolate cyclo-ligase (ADP-forming) (MNXR55443_i), EC 6.3.3.2
   H(+) + ATP + 5-Formyltetrahydrofolate ⇌ H(+) + (6R)-5,10-methenyltetrahydrofolate + ADP + phosphate  (intracellular)
   Genes: CbC4_0840

22. 5-Formiminotetrahydrofolate ammonia-lyase (cyclizing) (MNXR2315_i), EC 4.3.1.4
   2 H(+) + 5-formimidoyltetrahydrofolate(2-) ⇌ NH4(+) + (6R)-5,10-methenyltetrahydrofolate  (intracellular)
   Genes: MetaCyc_GHKW_1047_MONOMER

23. S-aminomethyldihydrolipoylprotein:(6S)-tetrahydrofolate aminomethyltransferase (ammonia-forming) (MNXR55550_i), EC 2.1.2.10
   NH4(+) + dihydrolipoylprotein + (6R)-5,10-methylenetetrahydrofolate ⇌ (6S)-5,6,7,8-tetrahydrofolate + S(8)-aminomethyldihydrolipoylprotein  (intracellular)
   Genes: CbC4_1074

24. 5,6,7,8-tetrahydrofolate:NADP+ oxidoreductase (MNXR14707_i), EC 1.5.1.3
   2 H(+) + 2 NADPH + folate ⇌ 2 NADP(+) + (6S)-5,6,7,8-tetrahydrofolate  (intracellular)
   Genes: CbC4_0324

25. 5,10-Methylenetetrahydrofolate:D-alanine 2-hydroxymethyltransferase (MNXR14750_i), EC 2.1.2.7
   D-alanine zwitterion + (6R)-5,10-methylenetetrahydrofolate + H2O ⇌ 2-methylserine zwitterion + (6S)-5,6,7,8-tetrahydrofolate  (intracellular)
   Genes: CbC4_1074

26. 5-Formiminotetrahydrofolate:glycine N-formiminotransferase (MNXR6198_i), EC 2.1.2.4
   glycine + 5-formimidoyltetrahydrofolate(2-) ⇌ N-formimidoylglycine zwitterion + (6S)-5,6,7,8-tetrahydrofolate  (intracellular)
   Genes: MetaCyc_GHKW_1022_MONOMER

27. 5-methyltetrahydrofolate:NAD+ oxidoreductase (MNXR3644_i), EC 1.5.1.20
   H(+) + NADH(2-) + (6R)-5,10-methylenetetrahydrofolate ⇌ 5-methyltetrahydrofolate(2-) + NAD(+)  (intracellular)
   Genes: MetaCyc_GHKW_2023_MONOMER